Glutamate metabolism in an organism or community that the file does not name
Subsystem of iRC1080-Chapman2 (AaronGao95/MNA), a genome-scale metabolic model of an organism or community that the file does not name. It holds 23 reactions and 24 genes.

1. arginine decarboxylase
   L-Glutamate + H+ -> 4-Aminobutanoate + CO2  (cytosol)
   Genes: CRv4_Au5.s2.g8904.t1

2. glutamate---ammonia ligase, cytosol
   ATP + L-Glutamate + Ammonium -> ADP + L-Glutamine + H+ + Phosphate  (cytosol)
   Genes: CRv4_Au5.s1.g2204.t1 or CRv4_Au5.s2.g9066.t1

3. glutamine---tRNA ligase
   ATP + L-Glutamine + tRNA(Gln) -> AMP + L-Glutaminyl-tRNA(Gln) + Diphosphate  (cytosol)
   Genes: CRv4_Au5.s14.g5359.t1

4. glutathione-disulfide reductase, EC 1.8.1.7
   Oxidized glutathione + H+ + Nicotinamide adenine dinucleotide - reduced -> 2 Reduced glutathione + Nicotinamide adenine dinucleotide  (cytosol)
   Genes: CRv4_Au5.s2.g9452.t1 or CRv4_Au5.s6.g12638.t1

5. glutathione-disulfide reductase (NADP)
   Oxidized glutathione + H+ + Nicotinamide adenine dinucleotide phosphate - reduced -> 2 Reduced glutathione + Nicotinamide adenine dinucleotide phosphate  (cytosol)
   Genes: CRv4_Au5.s2.g9452.t1 or CRv4_Au5.s6.g12638.t1

6. glutathione-disulfide reductase (NADP), chloroplast
   Oxidized glutathione + H+ + Nicotinamide adenine dinucleotide phosphate - reduced -> 2 Reduced glutathione + Nicotinamide adenine dinucleotide phosphate  (chloroplast)
   Genes: CRv4_Au5.s2.g9452.t1 or CRv4_Au5.s6.g12638.t1

7. glutathione-disulfide reductase (NADP), mitochondria
   Oxidized glutathione + H+ + Nicotinamide adenine dinucleotide phosphate - reduced -> 2 Reduced glutathione + Nicotinamide adenine dinucleotide phosphate  (mitochondria)
   Genes: CRv4_Au5.s2.g9452.t1 or CRv4_Au5.s6.g12638.t1

8. glutathione-disulfide reductase, chloroplast, EC 1.8.1.7
   Oxidized glutathione + H+ + Nicotinamide adenine dinucleotide - reduced -> 2 Reduced glutathione + Nicotinamide adenine dinucleotide  (chloroplast)
   Genes: CRv4_Au5.s2.g9452.t1 or CRv4_Au5.s6.g12638.t1

9. glutathione-disulfide reductase, mitochondria, EC 1.8.1.7
   Oxidized glutathione + H+ + Nicotinamide adenine dinucleotide - reduced -> 2 Reduced glutathione + Nicotinamide adenine dinucleotide  (mitochondria)
   Genes: CRv4_Au5.s2.g9452.t1 or CRv4_Au5.s6.g12638.t1

10. glutamate---tRNA ligase
   ATP + L-Glutamate + tRNA(Glu) -> AMP + L-Glutamyl-tRNA(Glu) + Diphosphate  (cytosol)
   Genes: CRv4_Au5.s7.g13709.t1 or CRv4_Au5.s44.g11903.t1

11. aspartate aminotransferase, mitochondrial
   2-Oxoglutarate + L-Aspartate <-> L-Glutamate + Oxaloacetate  (mitochondria)
   Genes: CRv4_Au5.s2.g8757.t1 or CRv4_Au5.s2.g9246.t1 or CRv4_Au5.s6.g12556.t1

12. glutamate dehydrogenase, mitochondria, EC 1.4.1.2, 1.4.1.3, 1.4.1.4
   L-Glutamate + H2O + Nicotinamide adenine dinucleotide -> 2-Oxoglutarate + H+ + Nicotinamide adenine dinucleotide - reduced + Ammonium  (mitochondria)
   Genes: CRv4_Au5.s5.g11987.t1 or CRv4_Au5.s9.g15251.t1

13. glutamate---ammonia ligase, mitochondria, EC 6.3.1.2
   ATP + L-Glutamate + Ammonium -> ADP + L-Glutamine + H+ + Phosphate  (mitochondria)

14. arginine decarboxylase, chloroplast, EC 4.1.1.15
   L-Glutamate + H+ -> 4-Aminobutanoate + CO2  (chloroplast)
   Genes: CRv4_Au5.s2.g8904.t1

15. glutaminase, EC 1.4.1.13, 1.4.7.1, 3.5.1.2
   L-Glutamine + H2O -> L-Glutamate + Ammonium  (chloroplast)

16. glutamate---cysteine ligase, EC 6.3.2.2
   ATP + L-Cysteine + L-Glutamate -> ADP + gamma-L-Glutamyl-L-cysteine + H+ + Phosphate  (chloroplast)
   Genes: CRv4_Au5.s2.g8347.t1

17. glutathione synthase, EC 6.3.2.3
   ATP + gamma-L-Glutamyl-L-cysteine + Glycine -> ADP + Reduced glutathione + 2 H+ + Phosphate  (chloroplast)
   Genes: CRv4_Au5.s17.g7221.t1

18. glutamate---ammonia ligase, chloroplast, EC 6.3.1.2
   ATP + L-Glutamate + Ammonium -> ADP + L-Glutamine + H+ + Phosphate  (chloroplast)
   Genes: CRv4_Au5.s12.g3676.t1 or CRv4_Au5.s12.g3677.t1

19. glutamate synthase (ferrodoxin dependent)
   2-Oxoglutarate + 2 Reduced ferredoxin + L-Glutamine -> 2 Oxidized ferredoxin + 2 L-Glutamate + 2 H+  (chloroplast)
   Genes: (CRv4_Au5.s12.g3353.t1 and CRv4_Au5.s16.g6229.t1) or (CRv4_Au5.s12.g3353.t1 and CRv4_Au5.s17.g7064.t1) or (CRv4_Au5.s12.g3353.t1 and CRv4_Au5.s3.g10824.t1) or (CRv4_Au5.s12.g3353.t1 and CRv4_Au5.s6.g13523.t1) or (CRv4_Au5.s12.g3353.t1 and CRv4_Au5.s7.g14133.t1)

20. glutamate dehydrogenase, EC 1.4.1.2, 1.4.1.3, 1.4.1.4
   L-Glutamate + H2O + Nicotinamide adenine dinucleotide -> 2-Oxoglutarate + H+ + Nicotinamide adenine dinucleotide - reduced + Ammonium  (chloroplast)

21. glutamate synthase (NADH), EC 1.4.1.14
   2-Oxoglutarate + L-Glutamine + H+ + Nicotinamide adenine dinucleotide - reduced -> 2 L-Glutamate + Nicotinamide adenine dinucleotide  (chloroplast)
   Genes: CRv4_Au5.s13.g4905.t1

22. glutamate dehydrogenase [NAD(P)+]
   L-Glutamate + H2O + Nicotinamide adenine dinucleotide phosphate -> 2-Oxoglutarate + H+ + Nicotinamide adenine dinucleotide phosphate - reduced + Ammonium  (chloroplast)

23. 5-phosphoribosylamine:diphosphate phospho-alpha-D-ribosyltransferase, chloroplast, EC 2.4.2.14
   L-Glutamine + H2O + 5-Phospho-alpha-D-ribose 1-diphosphate -> L-Glutamate + 2 H+ + Diphosphate + 5-Phospho-beta-D-ribosylamine  (chloroplast)

Genes: CRv4_Au5.s2.g8757.t1, CRv4_Au5.s2.g9246.t1, CRv4_Au5.s6.g12556.t1, CRv4_Au5.s2.g8904.t1, CRv4_Au5.s1.g2204.t1, CRv4_Au5.s2.g9066.t1, CRv4_Au5.s2.g9452.t1, CRv4_Au5.s6.g12638.t1, CRv4_Au5.s14.g5359.t1, CRv4_Au5.s12.g3353.t1, CRv4_Au5.s16.g6229.t1, CRv4_Au5.s17.g7064.t1, CRv4_Au5.s3.g10824.t1, CRv4_Au5.s6.g13523.t1, CRv4_Au5.s7.g14133.t1, CRv4_Au5.s7.g13709.t1, CRv4_Au5.s44.g11903.t1, CRv4_Au5.s5.g11987.t1, CRv4_Au5.s9.g15251.t1, CRv4_Au5.s2.g8347.t1, CRv4_Au5.s17.g7221.t1, CRv4_Au5.s12.g3676.t1, CRv4_Au5.s12.g3677.t1, CRv4_Au5.s13.g4905.t1